One subsystem of 1640515.0 (lanl/friendlyNets), a genome-scale metabolic model of Candidatus Sysuimicrobiota bacterium CSP1-3: 8 reactions and 8 genes.
The model file names no subsystems; reactions are grouped by the subsystem or pathway that their identifiers have in BiGG, VMH, KEGG or MetaCyc, so a group may be only a fragment of its pathway.

1. 5-methyltetrahydrofolate:NADP+ oxidoreductase, EC 1.5.1.20
   5-Methyltetrahydrofolate + NADP ⇌ 5-10-Methylenetetrahydrofolate + NADPH + H+  (cytosol)
   Genes: KRT77748.1 or KRT77070.1

2. 5,10-methylenetetrahydrofolate:NADP+ oxidoreductase, EC 1.5.1.5
   NADP + 5-10-Methylenetetrahydrofolate ⇌ 5-10-Methenyltetrahydrofolate + NADPH  (cytosol)
   Genes: KRT77753.1

3. 5,10-Methenyltetrahydrofolate 5-hydrolase(decyclizing), EC 3.5.4.9
   H2O + 5-10-Methenyltetrahydrofolate ⇌ H+ + 10-Formyltetrahydrofolate  (cytosol)
   Genes: KRT77753.1

4. 5-Formiminotetrahydrofolate ammonia-lyase (cyclizing), EC 4.3.1.4
   NH3 + 5-10-Methenyltetrahydrofolate → 5-Formiminotetrahydrofolate + 2 H+  (cytosol)
   Genes: KRT78059.1 or KRT77752.1

5. rxn03005, EC 2.1.2.2
   N-Formyl-GAR + 2 H+ + Tetrahydrofolate ⇌ GAR + H2O + 5-10-Methenyltetrahydrofolate  (cytosol)
   Genes: KRT78013.1

6. Formate:tetrahydrofolate ligase (ADP-forming), EC 6.3.4.3
   Tetrahydrofolate + ATP + Formate → ADP + Phosphate + 10-Formyltetrahydrofolate  (cytosol)
   Genes: KRT77747.1

7. 5,6,7,8-Tetrahydrofolate:NADP+ oxidoreductase, EC 1.5.1.3
   NADP + Tetrahydrofolate ⇌ NADPH + H+ + Dihydrofolate  (cytosol)
   Genes: KRT76556.1

8. Dihydrofolate:NADP+ oxidoreductase, EC 1.5.1.3
   Dihydrofolate + NADP ⇌ Folate + NADPH + H+  (cytosol)
   Genes: KRT76556.1

Subsystem: One carbon pool by folate